One subsystem of Staphylococcus aureus subsp. aureus N315_GCF_000009645.1.seed (wupeng1998/PEAR), a genome-scale metabolic model of Staphylococcus aureus subsp. aureus N315: 3 reactions and 3 genes.
The model file names no subsystems; reactions are grouped by the subsystem or pathway that their identifiers have in BiGG, VMH, KEGG or MetaCyc, so a group may be only a fragment of its pathway.

reaction | equation | compartment | EC | gene rule | PMID
Sedoheptulose 1,7-bisphosphate D-glyceraldehyde-3-phosphate-lyase | Sedoheptulose 1,7-bisphosphate ⇌ Glycerone-phosphate + D-Erythrose4-phosphate | cytosol | 4.1.2.-, 4.1.2.13 | WP_001031409.1 or WP_001131841.1 | -
D-Fructose 6-phosphate:D-glyceraldehyde-3-phosphate glycolaldehyde transferase | D-fructose-6-phosphate + Glyceraldehyde3-phosphate ⇌ D-Xylulose5-phosphate + D-Erythrose4-phosphate | cytosol | 2.2.1.1 | WP_000481443.1 | -
D-fructose-6-phosphate D-erythrose-4-phosphate-lyase (adding phosphate, acetyl-phosphate-forming) | 6-O-phosphonato-beta-D-fructofuranose + Phosphate → H2O + Acetylphosphate + D-Erythrose4-phosphate | cytosol | 4.1.2.22 | - | -

Subsystem: Carbon fixation in photosynthetic organisms